Steroid biosynthesis in Saccharomyces cerevisiae S288C
Subsystem of The Consensus Genome-Scale Metabolic Model of Yeast (hongzhonglu/digital_cell_course), a genome-scale metabolic model of Saccharomyces cerevisiae S288C. It holds 25 reactions and 19 genes.

- oleoyl-CoA + ergosterol -> CoA + ergosteryl oleate in the endoplasmic reticulum membrane. acyl-CoA:sterol acyltransferase (oleoyl-CoA:ergosterol), ER membrane (EC 2.3.1.26), encoded by ARE1 [YCR048W] or ARE2 [YNR019W]. PMID 10672016. rxnDirection curated (PR #227)
- ergosta-5,7,22,24(28)-tetraen-3beta-ol + H+ + NADPH -> ergosterol + NADP(+) in the endoplasmic reticulum. C-s24 sterol reductase (EC 1.3.1.71), encoded by ERG4 [YGL012W].
- (S)-2,3-epoxysqualene -> lanosterol in the cytoplasm. lanosterol synthase (EC 5.4.99.7), encoded by ERG7 [YHR072W].
- 2 H+ + lanosterol + 3 NADPH + 3 oxygen -> 4,4-dimethyl-5alpha-cholesta-8,14,24-trien-3beta-ol + formate + 4 H2O + 3 NADP(+) in the cytoplasm. cytochrome P450 lanosterol 14-alpha-demethylase (NADP) (EC 1.14.13.70, 1.6.2.4), encoded by ERG11 [YHR007C] and NCP1 [YHR042W]. PMID 10622712.
- 4,4-dimethyl-5alpha-cholesta-8,14,24-trien-3beta-ol + H+ + NADPH -> 14-demethyllanosterol + NADP(+) in the cytoplasm. C-14 sterol reductase (EC 1.3.1.70), encoded by ERG24 [YNL280C].
- 14-demethyllanosterol [cytoplasm] + 5 H+ [cytoplasm] + 3 oxygen [cytoplasm] + 6 Ferrocytochrome b5 [endoplasmic reticulum membrane] -> 4beta-methylzymosterol-4alpha-carboxylic acid [cytoplasm] + 4 H2O [cytoplasm] + 6 Ferricytochrome b5 [endoplasmic reticulum membrane]. C-4 sterol methyl oxidase (4,4-dimethylzymosterol) (EC 1.14.13.72), encoded by ERG25 [YGR060W]. model.S(601,217) curated (PR #222)
- 4beta-methylzymosterol-4alpha-carboxylic acid + NAD -> 3-dehydro-4-methylzymosterol + CO2 + NADH in the cytoplasm. C-3 sterol dehydrogenase (4-methylzymosterol) (EC 1.1.1.170), encoded by ERG26 [YGL001C]. model.S(601,211) curated (PR #222)
- 3-dehydro-4-methylzymosterol + H+ + NADPH -> 4alpha-methylzymosterol + NADP(+) in the cytoplasm. C-3 sterol keto reductase (4-methylzymosterol) (EC 1.1.1.270), encoded by ERG27 [YLR100W].
- 4alpha-methylzymosterol + H+ + NADPH + oxygen -> H2O + NADP(+) + zymosterol intermediate 1a in the cytoplasm. C-4 methyl sterol oxidase (EC 1.14.13.72), encoded by ERG25 [YGR060W].
- NADP(+) + zymosterol intermediate 1c -> CO2 + NADPH + zymosterol intermediate 2 in the cytoplasm. C-3 sterol dehydrogenase (EC 1.1.1.170), encoded by ERG26 [YGL001C]. PMID 22194828. model.S(601,210) curated (PR #222)
- H+ + NADPH + zymosterol intermediate 2 -> NADP(+) + zymosterol in the cytoplasm. C-3 sterol keto reductase (zymosterol) (EC 1.1.1.270), encoded by ERG27 [YLR100W].
- S-adenosyl-L-methionine + zymosterol -> fecosterol + H+ + S-adenosyl-L-homocysteine in the cytoplasm. S-adenosyl-methionine delta-24-sterol-c-methyltransferase (EC 2.1.1.41), encoded by ERG6 [YML008C].
- fecosterol -> episterol in the cytoplasm. C-8 sterol isomerase (EC 5.-.-.-), encoded by ERG2 [YMR202W].
- episterol + H+ + NADPH + oxygen -> ergosta-5,7,24(28)-trien-3beta-ol + 2 H2O + NADP(+) in the cytoplasm. C-5 sterol desaturase (EC 1.14.19.20), encoded by ERG3 [YLR056W].
- ergosta-5,7,24(28)-trien-3beta-ol + H+ + NADPH + oxygen -> ergosta-5,7,22,24(28)-tetraen-3beta-ol + 2 H2O + NADP(+) in the cytoplasm. C-22 sterol desaturase (NADP) (EC 1.14.19.41), encoded by ERG5 [YMR015C].
- oxygen + S-adenosyl-L-methionine + zymosterol -> ergosta-5,7,22,24(28)-tetraen-3beta-ol + H+ + 2 H2O + S-adenosyl-L-homocysteine in the cytoplasm. cholestenol delta-isomerase, lumped reaction, no gene assigned.
- H+ + NADPH + oxygen + zymosterol intermediate 1a -> 2 H2O + NADP(+) + zymosterol intermediate 1b in the cytoplasm. C-4 methyl sterol oxidase (EC 1.14.13.72), encoded by ERG25 [YGR060W].
- NADPH + oxygen + zymosterol intermediate 1b -> H2O + NADP(+) + zymosterol intermediate 1c in the cytoplasm. C-4 methyl sterol oxidase (EC 1.14.13.72), encoded by ERG25 [YGR060W]. PMID 22194828. model.S(601,216) curated (PR #222)
- H+ + NADH + oxygen + squalene -> (S)-2,3-epoxysqualene + H2O + NAD in the endoplasmic reticulum. squalene epoxidase (NAD) (EC 1.14.14.17), encoded by ERG1 [YGR175C]. PMID 10622712.
- H+ + NADPH + oxygen + squalene -> (S)-2,3-epoxysqualene + H2O + NADP(+) in the endoplasmic reticulum. squalene epoxidase (NADP) (EC 1.14.14.17), encoded by ERG1 [YGR175C]. PMID 10622712.
- 2 farnesyl diphosphate + H+ + NADPH -> 2 diphosphate + NADP(+) + squalene in the cytoplasm. squalene synthase (EC 2.5.1.21), encoded by ERG9 [YHR190W].
- ergosteryl palmitoleate + H2O -> ergosterol + H+ + palmitoleate in the lipid particle. ergosteryl ester hydrolase (16:1), lipid particle (EC 3.1.1.13), encoded by TGL1 [YKL140W] or YEH1 [YLL012W]. PMID 16835446, 14640980.
- H2O + ergosteryl oleate -> ergosterol + H+ + oleate in the lipid particle. ergosteryl ester hydrolase (18:1), lipid particle (EC 3.1.1.13), encoded by TGL1 [YKL140W] or YEH1 [YLL012W]. PMID 16835446, 14640980.
- H2O + zymosteryl palmitoleate -> H+ + zymosterol + palmitoleate in the cell envelope. zymosteryl ester hydrolase (16:1), cell envelope (EC 3.1.1.13), encoded by YEH2 [YLR020C]. PMID 15632184.
- H2O + zymosteryl oleate -> H+ + zymosterol + oleate in the cell envelope. zymosteryl ester hydrolase (18:1), cell envelope (EC 3.1.1.13), encoded by YEH2 [YLR020C]. PMID 15632184.

Genes: ARE1, ARE2, ERG24, ERG5, ERG26, ERG27, ERG25, ERG3, ERG2, ERG4, ERG11, NCP1, ERG7, ERG6, ERG1, ERG9, TGL1, YEH1, YEH2